AGORA2 Campylobacter jejuni subsp jejuni H22082: Methionine and cysteine metabolism
Organism: Campylobacter jejuni subsp jejuni H22082
21 reactions and 22 genes.

1. Methyltransferase (5MTHCYST), EC 2.1.1.-
   5 Methyltetrahydropteroyltri L glutamate + S-Adenosyl-L-homocysteine + H+ <=> S-Adenosyl-L-methionine + Tetrahydropteroyltri L glutamate  (cytosol)
   Genes: CJJH22082_RS0103230 or WP_002877092.1

2. S-adenosyl-L-methionine:S-adenosyl-L-methionine 3-amino-3-carboxypropyltransferase (AMTH3A3CPT)
   3 S-Adenosyl-L-methionine <=> 3 5-Methylthioadenosine + 4 H+ + Nicotianamine  (cytosol)
   Genes: CJJH22082_RS0105385

3. homoserine O-succinyltransferase (HSST), EC 2.3.1.46
   L-homoserine + Succinyl-CoA => CoA + O-Succinyl-L-homoserine  (cytosol)
   Genes: 885274.3.891.peg

4. O-succinylhomoserine lyase (H2S), irreversible (SHSL2), EC 4.2.99.9
   Hydrogen sulfide + O-Succinyl-L-homoserine => H+ + L-homocysteine + Succinate  (cytosol)
   Genes: CJJH22082_RS0104585

5. O-Acetyl-L-homoserine acetate-lyase (AHSERL3), EC 2.5.1.49
   O-Acetyl-L-homoserine + Reduced thioredoxin + thiosulfate(2-) <=> Acetate + H+ + L-homocysteine + Sulfite + Oxidized thioredoxin  (cytosol)
   Genes: CJJH22082_RS0104585

6. cysteine synthase (Thiosulfate) (CYSS3r), EC 2.5.1.47
   O-Acetyl-L-serine + Reduced thioredoxin + thiosulfate(2-) <=> Acetate + L-cysteine + H+ + Sulfite + Oxidized thioredoxin  (cytosol)
   Genes: CJJH22082_RS0105385

7. Cysteine Desulfhydrase (CYSDS), EC 4.4.1.1
   L-cysteine + H2O => Hydrogen sulfide + Ammonium + Pyruvate  (cytosol)
   Genes: CJJH22082_RS0101050 or WP_002896852.1

8. O-acetylhomoserine (thiol)-lyase (AHSERL2), EC 2.5.1.49
   O-Acetyl-L-homoserine + Hydrogen sulfide => Acetate + H+ + L-homocysteine  (cytosol)
   Genes: 885274.3.892.peg

9. Cystathionine Beta-Synthase (CYSTS), EC 4.2.1.22
   L-homocysteine + L-serine => L-cystathionine + H2O  (cytosol)
   Genes: 885274.3.1053_5.peg

10. cystathionine b-lyase (CYSTL), EC 4.4.1.8
   L-cystathionine + H2O => L-homocysteine + Ammonium + Pyruvate  (cytosol)
   Genes: 885274.3.203_18.peg

11. 5 methyltetrahydropteroyltriglutamate homocysteine S methyltransferase (MTHPTGHM), EC 2.1.1.14
   5 Methyltetrahydropteroyltri L glutamate + L-homocysteine => L-methionine + Tetrahydropteroyltri L glutamate  (cytosol)
   Genes: 885274.3.639_18.peg

12. Methionine Adenosyltransferase (METAT), EC 2.5.1.6
   ATP + H2O + L-methionine => S-Adenosyl-L-methionine + phosphate + Diphosphate  (cytosol)
   Genes: CJJH22082_RS0106335

13. L-methionine-S-oxide reductase, reversible (METSOXR1r), EC 1.8.4.13, 1.8.4.14
   L-Methionine Sulfoxide + Reduced thioredoxin <=> H2O + L-methionine + Oxidized thioredoxin  (cytosol)
   Genes: CJJH22082_RS0101410

14. cysteine synthase (CYSS), EC 2.5.1.47
   O-Acetyl-L-serine + Hydrogen sulfide => Acetate + L-cysteine + H+  (cytosol)
   Genes: 885274.3.1053_5.peg

15. 3-Mercaptopyruvate:Cyanide Sulfurtransferase (HMR_6515), EC 2.8.1.2
   3-mercaptopyruvate + Sulfite => Pyruvate + thiosulfate(2-)  (cytosol)
   Genes: CJJH22082_RS0107750 or WP_002871900.1

16. 3-Mercaptolactate:NAD+ Oxidoreductase (MCLOR), EC 1.1.1.27
   3-Mercaptolactate + NAD+ <=> H+ + 3-mercaptopyruvate + NADH  (cytosol)
   Genes: WP_002871692.1 or CJJH22082_RS0103060

17. 3-Mercaptopyruvate Sulfurtransferase (MCPST), EC 2.8.1.2
   hydrogen cyanide + 3-mercaptopyruvate => H+ + Pyruvate + thiocyanate  (cytosol)
   Genes: WP_002871900.1 or CJJH22082_RS0107750

18. S-ribosylhomocysteine cleavage enzyme (RHCCE), EC 4.4.1.21
   S-Ribosyl-L-homocysteine => 4,5-dihydroxy-2,3-pentanedione + L-homocysteine  (cytosol)
   Genes: WP_002857890.1 or CJJH22082_RS0103215

19. Serine acetyltransferase (EC 2.3.1.30) (SERATi)
   Acetyl-CoA + L-serine => O-Acetyl-L-serine + CoA  (cytosol)
   Genes: 885274.3.1599_1.peg

20. Sulfate reductase (SULFR), EC 1.8.2.1
   2 Ferrocytochrome C + 2 H+ + sulfate => 2 Ferricytochrome c + H2O + Sulfite  (cytosol)
   Genes: WP_002858705.1

21. L-Serine Ammonia-Lyase Ec:4.3.1.17 (r0060)
   L-serine => Ammonium + Pyruvate  (cytosol)
   Genes: CJJH22082_RS0107430 and CJJH22082_RS0107430